One subsystem of AGORA2 Enterobacter cloacae subsp cloacae 08XA1, a genome-scale metabolic model of Enterobacter cloacae subsp cloacae 08XA1, version 2.01: 444 reactions (part 1 of 2).

- (S)-propane-1,2-diol [extracellular space] <=> (S)-propane-1,2-diol [periplasm]. (S)-propane-1,2-diol diffusion extracellular to periplasm, no gene assigned.
- (S)-propane-1,2-diol [periplasm] <=> (S)-propane-1,2-diol [cytosol]. S-Propane-1,2-diol facilitated transport, periplasmatic, no gene assigned.
- 1,5-Diaminopentane [extracellular space] <=> 1,5-Diaminopentane [periplasm]. 1,5-Diaminopentane diffusion extracellular to periplasm, no gene assigned.
- 1,5-Diaminopentane [cytosol] => 1,5-Diaminopentane [periplasm]. 1,5-Diaminopentane (cadaverine) export, periplasmatic, no gene assigned.
- 2-Dehydro-3-deoxy-D-gluconate [extracellular space] <=> 2-Dehydro-3-deoxy-D-gluconate [periplasm]. 2-Dehydro-3-deoxy-D-gluconate diffusion extracellular to periplasm, no gene assigned.
- 2-Dehydro-3-deoxy-D-gluconate [periplasm] + proton [periplasm] <=> 2-Dehydro-3-deoxy-D-gluconate [cytosol] + proton [cytosol]. 2-dehydro-3-deoxy-D-gluconate transport via proton symport, reversible, periplasmatic, no gene assigned.
- 2-Demethylmenaquinone 8 [extracellular space] <=> 2-Demethylmenaquinone 8 [periplasm]. 2-Demethylmenaquinone 8 diffusion extracellular to periplasm, no gene assigned.
- 2-Demethylmenaquinone 8 [periplasm] + ATP [cytosol] + Water [cytosol] => 2-Demethylmenaquinone 8 [cytosol] + ADP [cytosol] + proton [cytosol] + hydrogenphosphate [cytosol]. 2-Demethylmenaquinone 8 uptake via ABC transporter, periplasmatic, no gene assigned.
- (3,4-dihydroxyphenyl)acetate [extracellular space] <=> (3,4-dihydroxyphenyl)acetate [periplasm]. (3,4-dihydroxyphenyl)acetate diffusion extracellular to periplasm, no gene assigned.
- (3,4-dihydroxyphenyl)acetate [periplasm] + proton [periplasm] <=> (3,4-dihydroxyphenyl)acetate [cytosol] + proton [cytosol]. (3,4-dihydroxyphenyl)acetate transport in via proton symport reversible, periplasmatic, no gene assigned.
- L-dopa [extracellular space] <=> L-dopa [periplasm]. L-dopa diffusion extracellular to periplasm, no gene assigned.
- L-dopa [periplasm] + Dopamine [cytosol] <=> L-dopa [cytosol] + Dopamine [periplasm]. L-Dopa/Dopamine antiport, periplasmatic, no gene assigned.
- Dopamine [extracellular space] <=> Dopamine [periplasm]. Dopamine diffusion extracellular to periplasm, no gene assigned.
- 3-Hydroxyphenylacetate [extracellular space] <=> 3-Hydroxyphenylacetate [periplasm]. 3-Hydroxyphenylacetate diffusion extracellular to periplasm, no gene assigned.
- 3-Hydroxyphenylacetate [periplasm] + proton [periplasm] <=> 3-Hydroxyphenylacetate [cytosol] + proton [cytosol]. 3-Hydroxyphenylacetate transport in via proton symport reversible, periplasmatic, no gene assigned.
- (4-hydroxyphenyl)acetaldehyde [extracellular space] <=> (4-hydroxyphenyl)acetaldehyde [periplasm]. (4-hydroxyphenyl)acetaldehyde diffusion extracellular to periplasm, no gene assigned.
- (4-hydroxyphenyl)acetaldehyde [periplasm] + proton [periplasm] <=> (4-hydroxyphenyl)acetaldehyde [cytosol] + proton [cytosol]. (4-hydroxyphenyl)acetaldehyde transport in via proton symport reversible, periplasmatic, no gene assigned.
- 5-Aminosalicylic Acid (Mesalamine) [extracellular space] <=> 5-Aminosalicylic Acid (Mesalamine) [periplasm]. 5-aminosalicylic acid (Mesalamine) diffusion extracellular to periplasm, no gene assigned.
- 5-Aminosalicylic Acid (Mesalamine) [periplasm] <=> 5-Aminosalicylic Acid (Mesalamine) [cytosol]. 5-aminosalicylic acid permease, periplasmatic, no gene assigned.
- 5-Fluorouracil [extracellular space] <=> 5-Fluorouracil [periplasm]. 5-Fluorouracil diffusion extracellular to periplasm, no gene assigned.
- 5-Fluorouracil [periplasm] <=> 5-Fluorouracil [cytosol]. 5-Fluorouracil transport via Faciliated Diffusion, periplasmatic, no gene assigned.
- 7-Aminoclonazepam [extracellular space] <=> 7-Aminoclonazepam [periplasm]. 7-Aminoclonazepam diffusion extracellular to periplasm, no gene assigned.
- N-Acetyl-5-Aminosalicylic Acid [cytosol] <=> N-Acetyl-5-Aminosalicylic Acid [periplasm]. N-Acetyl-5-Aminosalicylic Acid permease, periplasmatic, no gene assigned.
- N-Acetyl-5-Aminosalicylic Acid [extracellular space] <=> N-Acetyl-5-Aminosalicylic Acid [periplasm]. N-Acetyl-5-Aminosalicylic Acid diffusion extracellular to periplasm, no gene assigned.
- Acetaldehyde [extracellular space] <=> Acetaldehyde [periplasm]. acetaldehyde diffusion extracellular to periplasm, no gene assigned.
- Acetaldehyde [periplasm] <=> Acetaldehyde [cytosol]. Acetaldehyde Reversible Transport, periplasmatic, no gene assigned.
- N-acetyl-D-glucosamine [extracellular space] <=> N-acetyl-D-glucosamine [periplasm]. N-acetyl-D-glucosamine diffusion extracellular to periplasm, no gene assigned.
- N-acetyl-D-glucosamine [periplasm] + proton [periplasm] => N-acetyl-D-glucosamine [cytosol] + proton [cytosol]. N-acetylglucosamine transport via proton symport irreversible, periplasmatic, no gene assigned.
- N-acetyl-D-glucosamine [periplasm] + Phosphoenolpyruvate [cytosol] => N-acetyl-D-glucosamine 6-phosphate(2-) [cytosol] + Pyruvate [cytosol]. N-Acetyl-D-glucosamine transport via PEP:Pyr PTS, periplasmatic, no gene assigned.
- N-Acetylisoniazid [cytosol] <=> N-Acetylisoniazid [periplasm]. N-Acetylisoniazid permease, periplasmatic, no gene assigned.
- N-Acetylisoniazid [extracellular space] <=> N-Acetylisoniazid [periplasm]. N-Acetylisoniazid diffusion extracellular to periplasm, no gene assigned.
- (R)-Acetoin [extracellular space] <=> (R)-Acetoin [periplasm]. (R)-Acetoin diffusion extracellular to periplasm, no gene assigned.
- (R)-Acetoin [periplasm] <=> (R)-Acetoin [cytosol]. R acetoin diffusion, periplasmatic, no gene assigned.
- Acetate [extracellular space] <=> Acetate [periplasm]. acetate diffusion extracellular to periplasm, no gene assigned.
- Acetate [periplasm] <=> Acetate [cytosol]. acetate transporter, periplasmatic, no gene assigned.
- Adenosine [extracellular space] <=> Adenosine [periplasm]. Adenosine diffusion extracellular to periplasm, no gene assigned.
- Adenosine [periplasm] + proton [periplasm] <=> Adenosine [cytosol] + proton [cytosol]. Adenosine Transport Cnt3, periplasmatic, no gene assigned.
- Adenosylcobalamin [extracellular space] <=> Adenosylcobalamin [periplasm]. Adenosylcobalamin diffusion extracellular to periplasm, no gene assigned.
- Adenosylcobalamin [periplasm] + ATP [cytosol] + Water [cytosol] => Adenosylcobalamin [cytosol] + ADP [cytosol] + proton [cytosol] + hydrogenphosphate [cytosol]. Adenosylcobalamin transport via ABC system, periplasmatic, no gene assigned.
- 2-Oxoglutarate [extracellular space] <=> 2-Oxoglutarate [periplasm]. 2-Oxoglutarate diffusion extracellular to periplasm, no gene assigned.
- 2-Oxoglutarate [periplasm] + proton [periplasm] <=> 2-Oxoglutarate [cytosol] + proton [cytosol]. 2-oxoglutarate reversible transport via symport, periplasmatic, no gene assigned.
- L-alanyl-L-aspartate [extracellular space] <=> L-alanyl-L-aspartate [periplasm]. L-alanyl-L-aspartate diffusion extracellular to periplasm, no gene assigned.
- L-alanyl-L-aspartate [periplasm] + ATP [cytosol] + Water [cytosol] => ADP [cytosol] + L-alanyl-L-aspartate [cytosol] + proton [cytosol] + hydrogenphosphate [cytosol]. L-alanyl-L-aspartate transport via ABC system, periplasmatic, no gene assigned.
- L-alanyl-L-glutamine [extracellular space] <=> L-alanyl-L-glutamine [periplasm]. L-alanyl-L-glutamine diffusion extracellular to periplasm, no gene assigned.
- L-alanyl-L-glutamine [periplasm] + ATP [cytosol] + Water [cytosol] => ADP [cytosol] + L-alanyl-L-glutamine [cytosol] + proton [cytosol] + hydrogenphosphate [cytosol]. L-alanyl-L-glutamine transport via ABC system, periplasmatic, no gene assigned.
- L-alanyl-L-glutamate [extracellular space] <=> L-alanyl-L-glutamate [periplasm]. L-alanyl-L-glutamate diffusion extracellular to periplasm, no gene assigned.
- L-alanyl-L-glutamate [periplasm] + ATP [cytosol] + Water [cytosol] => ADP [cytosol] + L-alanyl-L-glutamate [cytosol] + proton [cytosol] + hydrogenphosphate [cytosol]. L-alanyl-L-glutamate transport via ABC system, periplasmatic, no gene assigned.
- L-alanylglycine [extracellular space] <=> L-alanylglycine [periplasm]. L-alanylglycine diffusion extracellular to periplasm, no gene assigned.
- L-alanylglycine [periplasm] + ATP [cytosol] + Water [cytosol] => ADP [cytosol] + L-alanylglycine [cytosol] + proton [cytosol] + hydrogenphosphate [cytosol]. L-alanylglycine transport via ABC system, periplasmatic, no gene assigned.
- L-alanyl-L-histidine [extracellular space] <=> L-alanyl-L-histidine [periplasm]. L-alanyl-L-histidine diffusion extracellular to periplasm, no gene assigned.
- L-alanyl-L-histidine [periplasm] + ATP [cytosol] + Water [cytosol] => ADP [cytosol] + L-alanyl-L-histidine [cytosol] + proton [cytosol] + hydrogenphosphate [cytosol]. L-alanyl-L-histidine transport via ABC system, periplasmatic, no gene assigned.
- L-alanyl-L-leucine [extracellular space] <=> L-alanyl-L-leucine [periplasm]. L-alanyl-L-leucine diffusion extracellular to periplasm, no gene assigned.
- L-alanyl-L-leucine [periplasm] + ATP [cytosol] + Water [cytosol] => ADP [cytosol] + L-alanyl-L-leucine [cytosol] + proton [cytosol] + hydrogenphosphate [cytosol]. L-alanyl-L-leucine transport via ABC system, periplasmatic, no gene assigned.
- L-alanyl-L-threonine [extracellular space] <=> L-alanyl-L-threonine [periplasm]. L-alanyl-L-threonine diffusion extracellular to periplasm, no gene assigned.
- L-alanyl-L-threonine [periplasm] + ATP [cytosol] + Water [cytosol] => ADP [cytosol] + L-alanyl-L-threonine [cytosol] + proton [cytosol] + hydrogenphosphate [cytosol]. L-alanyl-L-threonine transport via ABC system, periplasmatic, no gene assigned.
- D-alanine [extracellular space] <=> D-alanine [periplasm]. D-alanine diffusion extracellular to periplasm, no gene assigned.
- D-alanine [periplasm] + proton [periplasm] <=> D-alanine [cytosol] + proton [cytosol]. D-Alanine Transport via Proton Symport, periplasmatic, no gene assigned.
- L-alanine [extracellular space] <=> L-alanine [periplasm]. L-alanine diffusion extracellular to periplasm, no gene assigned.
- L-alanine [periplasm] <=> L-alanine [cytosol]. Transport of Alanine via Pat4, periplasmatic, no gene assigned.
- L-alanine [periplasm] + proton [periplasm] => L-alanine [cytosol] + proton [cytosol]. L-alanine transport in via proton symport, periplasmatic, no gene assigned.
- L-alanine [periplasm] + Sodium [periplasm] => L-alanine [cytosol] + Sodium [cytosol]. Alanine-Sodium Symporter, periplasmatic, no gene assigned.
- 7-Amino Nitrozepam [extracellular space] <=> 7-Amino Nitrozepam [periplasm]. 7-Amino Nitrozepam diffusion extracellular to periplasm, no gene assigned.
- Arabinotriose [extracellular space] <=> Arabinotriose [periplasm]. Arabinotriose diffusion extracellular to periplasm, no gene assigned.
- L-arabinose [extracellular space] <=> L-arabinose [periplasm]. L-arabinose diffusion extracellular to periplasm, no gene assigned.
- L-arabinose [periplasm] + ATP [cytosol] + Water [cytosol] => ADP [cytosol] + L-arabinose [cytosol] + proton [cytosol] + hydrogenphosphate [cytosol]. L-arabinose transport via ABC system, periplasmatic (EC 3.6.3.17), no gene assigned.
- L-arabinose [periplasm] + proton [periplasm] <=> L-arabinose [cytosol] + proton [cytosol]. L-arabinose transport via proton symport, periplasmatic, no gene assigned.
- Arbutin [extracellular space] <=> Arbutin [periplasm]. Arbutin diffusion extracellular to periplasm, no gene assigned.
- Arbutin [periplasm] + Phosphoenolpyruvate [cytosol] => Arbutin 6-phosphate [cytosol] + Pyruvate [cytosol]. arbutin transport via PEP:Pyr PTS, periplasmatic, no gene assigned.
- L-arginine [extracellular space] <=> L-arginine [periplasm]. L-arginine diffusion extracellular to periplasm, no gene assigned.
- L-arginine [periplasm] + Ornithine [cytosol] <=> L-arginine [cytosol] + Ornithine [periplasm]. Y+Lat2 Utilized Transport, periplasmatic, no gene assigned.
- ATP [cytosol] + Water [cytosol] + Ornithine [periplasm] => ADP [cytosol] + proton [cytosol] + Ornithine [cytosol] + hydrogenphosphate [cytosol]. ornithine transport via ABC system, periplasmatic (EC 3.6.3.21), no gene assigned.
- Ornithine [cytosol] + Putrescine [periplasm] <=> Ornithine [periplasm] + Putrescine [cytosol]. putrescine/ornithine antiporter, periplasmatic, no gene assigned.
- Ornithine [extracellular space] <=> Ornithine [periplasm]. Ornithine diffusion extracellular to periplasm, no gene assigned.
- Putrescine [cytosol] => Putrescine [periplasm]. putrescine excretion (cytosol to extracellular), periplasmatic, no gene assigned.
- ATP [cytosol] + Water [cytosol] + Putrescine [periplasm] => ADP [cytosol] + proton [cytosol] + hydrogenphosphate [cytosol] + Putrescine [cytosol]. Putrescine-ABC transport, periplasmatic (EC 3.6.3.31), no gene assigned.
- proton [periplasm] + Putrescine [periplasm] => proton [cytosol] + Putrescine [cytosol]. putrescine transport in via proton symport, periplasmatic, no gene assigned.
- Putrescine [extracellular space] <=> Putrescine [periplasm]. Putrescine diffusion extracellular to periplasm, no gene assigned.
- L-asparagine [extracellular space] <=> L-asparagine [periplasm]. L-asparagine diffusion extracellular to periplasm, no gene assigned.
- L-asparagine [periplasm] + proton [periplasm] <=> L-asparagine [cytosol] + proton [cytosol]. L-asparagine reversible transport via proton symport, periplasmatic, no gene assigned.
- arsenite [extracellular space] <=> arsenite [periplasm]. arsenite diffusion extracellular to periplasm, no gene assigned.
- arsenite [periplasm] <=> arsenite [cytosol]. arsenite transport via diffusion, periplasmatic, no gene assigned.
- arsenate [extracellular space] <=> arsenate [periplasm]. arsenate diffusion extracellular to periplasm, no gene assigned.
- arsenate [periplasm] <=> arsenate [cytosol]. Arsenate transport via permease, periplasmatic, no gene assigned.
- L-aspartate [extracellular space] <=> L-aspartate [periplasm]. L-aspartate diffusion extracellular to periplasm, no gene assigned.
- L-aspartate [periplasm] + ATP [cytosol] + Water [cytosol] => ADP [cytosol] + L-aspartate [cytosol] + proton [cytosol] + hydrogenphosphate [cytosol]. L-aspartate transport via ABC system, periplasmatic (EC 3.6.3.21), no gene assigned.
- L-aspartate [periplasm] + 2 proton [periplasm] => L-aspartate [cytosol] + 2 proton [cytosol]. Aspartate transport via proton symport (2 H) irreversible, periplasmatic, no gene assigned.
- L-aspartate [periplasm] + 3 proton [periplasm] => L-aspartate [cytosol] + 3 proton [cytosol]. L-asparate transport via proton symport (3 H), periplasmatic, no gene assigned.
- L-aspartate [periplasm] + proton [periplasm] => L-aspartate [cytosol] + proton [cytosol]. L-aspartate transport in via proton symport, periplasmatic, no gene assigned.
- R R 2 3 Butanediol [extracellular space] <=> R R 2 3 Butanediol [periplasm]. R 2 3 Butanediol diffusion extracellular to periplasm, no gene assigned.
- R R 2 3 Butanediol [cytosol] <=> R R 2 3 Butanediol [periplasm]. R R butanediol transport inout via diffusion reversible, periplasmatic, no gene assigned.
- butanesulfonate [extracellular space] <=> butanesulfonate [periplasm]. butanesulfonate diffusion extracellular to periplasm, no gene assigned.
- ATP [cytosol] + butanesulfonate [periplasm] + Water [cytosol] => ADP [cytosol] + butanesulfonate [cytosol] + proton [cytosol] + hydrogenphosphate [cytosol]. butanesulfonate transport via ABC system, periplasmatic, no gene assigned.
- Benzamide [periplasm] + proton [periplasm] <=> Benzamide [cytosol] + proton [cytosol]. Benzamide transport via proton symport, periplasm, no gene assigned.
- benzoate [cytosol] => benzoate [periplasm]. beta-glucuronidase reaction product export Benzoate, periplasmatic, no gene assigned.
- benzoate [extracellular space] <=> benzoate [periplasm]. benzoate diffusion extracellular to periplasm, no gene assigned.
- chenodeoxycholate [extracellular space] <=> chenodeoxycholate [periplasm]. chenodeoxycholate diffusion extracellular to periplasm, no gene assigned.
- calcium(2+) [extracellular space] <=> calcium(2+) [periplasm]. calcium(2+) diffusion extracellular to periplasm (EC 3.6.3.8), no gene assigned.
- calcium(2+) [periplasm] + proton [cytosol] => calcium(2+) [cytosol] + proton [periplasm]. Calcium transport via proton antiport, irreversible, periplasmatic, no gene assigned.
- Cob(I)alamin [extracellular space] <=> Cob(I)alamin [periplasm]. Cob(I)alamin diffusion extracellular to periplasm, no gene assigned.
- ATP [cytosol] + Cob(I)alamin [periplasm] + Water [cytosol] => ADP [cytosol] + Cob(I)alamin [cytosol] + proton [cytosol] + hydrogenphosphate [cytosol]. Cob(1)alamin transport via ABC system, periplasmatic (EC 3.6.3.33), no gene assigned.
- Cob(II)alamin [extracellular space] <=> Cob(II)alamin [periplasm]. Cob(II)alamin diffusion extracellular to periplasm, no gene assigned.
- ATP [cytosol] + Cob(II)alamin [periplasm] + Water [cytosol] => ADP [cytosol] + Cob(II)alamin [cytosol] + proton [cytosol] + hydrogenphosphate [cytosol]. Cob(II)alamin transport via ABC system, periplasmatic, no gene assigned.
- ATP [cytosol] + Cadmium [cytosol] + Water [cytosol] => ADP [cytosol] + Cadmium [periplasm] + proton [cytosol] + hydrogenphosphate [cytosol]. cadmium transport out via ABC system, periplasmatic, no gene assigned.
- Cadmium [extracellular space] <=> Cadmium [periplasm]. Cadmium diffusion extracellular to periplasm, no gene assigned.
- cellobiose [extracellular space] <=> cellobiose [periplasm]. cellobiose diffusion extracellular to periplasm, no gene assigned.
- cellobiose [periplasm] + Phosphoenolpyruvate [cytosol] => 6-Phospho-beta-D-glucosyl-(1,4)-D-glucose [cytosol] + Pyruvate [cytosol]. cellobiose transport via PEPPyr PTS, periplasmatic, no gene assigned.
- L-cysteinylglycine [extracellular space] <=> L-cysteinylglycine [periplasm]. L-cysteinylglycine diffusion extracellular to periplasm, no gene assigned.
- ATP [cytosol] + L-cysteinylglycine [periplasm] + Water [cytosol] => ADP [cytosol] + L-cysteinylglycine [cytosol] + proton [cytosol] + hydrogenphosphate [cytosol]. L-cysteinylglycine transport via ABC system, periplasmatic, no gene assigned.
- Chloramphenicol [extracellular space] <=> Chloramphenicol [periplasm]. Chloramphenicol diffusion extracellular to periplasm, no gene assigned.
- Cholate [extracellular space] <=> Cholate [periplasm]. Cholate diffusion extracellular to periplasm, no gene assigned.
- Choline [extracellular space] <=> Choline [periplasm]. Choline diffusion extracellular to periplasm, no gene assigned.
- Choline [periplasm] + proton [periplasm] <=> Choline [cytosol] + proton [cytosol]. choline transport via proton symport, reversible, periplasmatic, no gene assigned.
- Citrate [extracellular space] <=> Citrate [periplasm]. Citrate diffusion extracellular to periplasm, no gene assigned.
- Citrate [periplasm] + proton [periplasm] => Citrate [cytosol] + proton [cytosol]. citrate transport in via proton symport, periplasmatic, no gene assigned.
- Citrate [periplasm] + Succinate [cytosol] <=> Citrate [cytosol] + Succinate [periplasm]. Citrate transport via succinate antiport, periplasmatic, no gene assigned.
- 2 proton [periplasm] + Succinate [periplasm] => 2 proton [cytosol] + Succinate [cytosol]. succinate transport via proton symport (2 H), periplasmatic, no gene assigned.
- Succinate [cytosol] <=> Succinate [periplasm]. Succinate transport via diffusion, periplasmatic, no gene assigned.
- 3 proton [periplasm] + Succinate [periplasm] => 3 proton [cytosol] + Succinate [cytosol]. Succintate transport via proton symport (3 H), periplasmatic, no gene assigned.
- Succinate [extracellular space] <=> Succinate [periplasm]. Succinate diffusion extracellular to periplasm, no gene assigned.
- Chloride [extracellular space] <=> Chloride [periplasm]. Chloride diffusion extracellular to periplasm, no gene assigned.
- Chloride [periplasm] <=> Chloride [cytosol]. Major Facilitator(MFS) TCDB:2.A.1.14.6, periplasmatic, no gene assigned.
- Carbon dioxide [extracellular space] <=> Carbon dioxide [periplasm]. carbon dioxide diffusion extracellular to periplasm, no gene assigned.
- Carbon dioxide [periplasm] <=> Carbon dioxide [cytosol]. CO2 Transporter via Diffusion, periplasmatic, no gene assigned.
- Co2+ [extracellular space] <=> Co2+ [periplasm]. Co2+ diffusion extracellular to periplasm, no gene assigned.
- Co2+ [cytosol] <=> Co2+ [periplasm]. cobalt transport in/out via permease (no H+), periplasmatic, no gene assigned.
- cytosine [extracellular space] <=> cytosine [periplasm]. cytosine diffusion extracellular to periplasm, no gene assigned.
- cytosine [periplasm] + proton [periplasm] => cytosine [cytosol] + proton [cytosol]. cytosine transport in via proton symport, periplasmatic, no gene assigned.
- Cu2+ [extracellular space] <=> Cu2+ [periplasm]. Cu2+ diffusion extracellular to periplasm, no gene assigned.
- ATP [cytosol] + Cu2+ [periplasm] + Water [cytosol] => ADP [cytosol] + Cu2+ [cytosol] + proton [cytosol] + hydrogenphosphate [cytosol]. Copper transport via ABC system, periplasmatic, no gene assigned.
- ATP [cytosol] + Cu2+ [cytosol] + Water [cytosol] => ADP [cytosol] + Cu2+ [periplasm] + proton [cytosol] + hydrogenphosphate [cytosol]. Copper export via ATPase, periplasmatic, no gene assigned.
- Cytidine [extracellular space] <=> Cytidine [periplasm]. Cytidine diffusion extracellular to periplasm, no gene assigned.
- Cytidine [periplasm] + proton [periplasm] <=> Cytidine [cytosol] + proton [cytosol]. Cytidine Transport in via Proton Symport, Reversible, periplasmatic, no gene assigned.
- Clonazepam [extracellular space] <=> Clonazepam [periplasm]. Clonazepam diffusion extracellular to periplasm, no gene assigned.
- Diacetyl [cytosol] + proton [periplasm] => Diacetyl [periplasm] + proton [cytosol]. diacetyl transport out via proton antiport, periplasmatic, no gene assigned.
- Diacetyl [extracellular space] <=> Diacetyl [periplasm]. Diacetyl diffusion extracellular to periplasm, no gene assigned.
- 2-deoxyadenosine [extracellular space] <=> 2-deoxyadenosine [periplasm]. 2-deoxyadenosine diffusion extracellular to periplasm, no gene assigned.
- 2-deoxyadenosine [periplasm] + proton [periplasm] <=> 2-deoxyadenosine [cytosol] + proton [cytosol]. deoxyadenosine transport in via proton symport reversible, periplasmatic, no gene assigned.
- deoxycholic acid [extracellular space] <=> deoxycholic acid [periplasm]. deoxycholic acid diffusion extracellular to periplasm, no gene assigned.
- Deoxycytidine [extracellular space] <=> Deoxycytidine [periplasm]. Deoxycytidine diffusion extracellular to periplasm, no gene assigned.
- Deoxycytidine [periplasm] + proton [periplasm] <=> Deoxycytidine [cytosol] + proton [cytosol]. deoxycytidine transport in via proton symport reversible, periplasmatic, no gene assigned.
- Gemcitabine [extracellular space] <=> Gemcitabine [periplasm]. Gemcitabine diffusion extracellular to periplasm, no gene assigned.
- Gemcitabine + Water + proton => 2,2-Difluorodeoxyuridine + Ammonium in the periplasm. Cytidine Deaminase (Gemcitabine), periplasmatic, no gene assigned.
- 2,2-Difluorodeoxyuridine [extracellular space] <=> 2,2-Difluorodeoxyuridine [periplasm]. 2,2-Difluorodeoxyuridine diffusion extracellular to periplasm, no gene assigned.
- glycochenodeoxycholate [extracellular space] <=> glycochenodeoxycholate [periplasm]. glycochenodeoxycholate diffusion extracellular to periplasm, no gene assigned.
- Deoxyguanosine [extracellular space] <=> Deoxyguanosine [periplasm]. Deoxyguanosine diffusion extracellular to periplasm, no gene assigned.
- Deoxyguanosine [periplasm] + proton [periplasm] => Deoxyguanosine [cytosol] + proton [cytosol]. deoxyguanosine transport in via proton symport, periplasmatic, no gene assigned.
- Deoxyinosine [extracellular space] <=> Deoxyinosine [periplasm]. Deoxyinosine diffusion extracellular to periplasm, no gene assigned.
- Deoxyinosine [periplasm] + proton [periplasm] => Deoxyinosine [cytosol] + proton [cytosol]. deoxyinosine transport in via proton symport, periplasmatic, no gene assigned.
- Dimethyl sulfoxide [extracellular space] <=> Dimethyl sulfoxide [periplasm]. Dimethyl sulfoxide diffusion extracellular to periplasm, no gene assigned.
- Dimethyl sulfide [extracellular space] <=> Dimethyl sulfide [periplasm]. Dimethyl sulfide diffusion extracellular to periplasm, no gene assigned.
- 2-deoxy-D-ribose [extracellular space] <=> 2-deoxy-D-ribose [periplasm]. 2-deoxy-D-ribose diffusion extracellular to periplasm, no gene assigned.
- ATP [cytosol] + 2-deoxy-D-ribose [periplasm] + Water [cytosol] => ADP [cytosol] + 2-deoxy-D-ribose [cytosol] + proton [cytosol] + hydrogenphosphate [cytosol]. Deoxyribose transport via ABC system, periplasmatic, no gene assigned.
- Deoxyuridine [extracellular space] <=> Deoxyuridine [periplasm]. Deoxyuridine diffusion extracellular to periplasm, no gene assigned.
- Deoxyuridine [periplasm] + proton [periplasm] => Deoxyuridine [cytosol] + proton [cytosol]. deoxyuridine transport in via proton symport, periplasmatic, no gene assigned.
- ethanesulfonate [extracellular space] <=> ethanesulfonate [periplasm]. ethanesulfonate diffusion extracellular to periplasm, no gene assigned.
- ATP [cytosol] + ethanesulfonate [periplasm] + Water [cytosol] => ADP [cytosol] + ethanesulfonate [cytosol] + proton [cytosol] + hydrogenphosphate [cytosol]. ethanesulfonate transport via ABC system, periplasmatic, no gene assigned.
- Ethanol [extracellular space] <=> Ethanol [periplasm]. ethanol diffusion extracellular to periplasm, no gene assigned.
- Ethanol [periplasm] + proton [periplasm] <=> Ethanol [cytosol] + proton [cytosol]. ethanol reversible transport via proton symport, periplasmatic, no gene assigned.
- 5-Fluorocytosine [extracellular space] <=> 5-Fluorocytosine [periplasm]. 5-Fluorocytosine diffusion extracellular to periplasm, no gene assigned.
- 5-Fluorocytosine [periplasm] <=> 5-Fluorocytosine [cytosol]. 5-fluorocytosine transport via Faciliated Diffusion, periplasmatic, no gene assigned.
- Fe2+ [extracellular space] <=> Fe2+ [periplasm]. Fe2+ diffusion extracellular to periplasm, no gene assigned.
- ATP [cytosol] + Fe2+ [periplasm] + Water [cytosol] => ADP [cytosol] + Fe2+ [cytosol] + proton [cytosol] + hydrogenphosphate [cytosol]. iron (II) transport via ABC system, periplasmatic, no gene assigned.
- Fe3+ [extracellular space] <=> Fe3+ [periplasm]. Fe3+ diffusion extracellular to periplasm, no gene assigned.
- ATP [cytosol] + Fe3+ [periplasm] + Water [cytosol] => ADP [cytosol] + Fe3+ [cytosol] + proton [cytosol] + hydrogenphosphate [cytosol]. iron (III) transport via ABC system, periplasmatic (EC 3.6.3.30), no gene assigned.
- Fe3+ [periplasm] => Fe3+ [cytosol]. iron III transport, periplasmatic, no gene assigned.
- Ferrichrome [extracellular space] <=> Ferrichrome [periplasm]. Ferrichrome diffusion extracellular to periplasm, no gene assigned.
- ATP [cytosol] + Ferrichrome [periplasm] + Water [cytosol] => ADP [cytosol] + Ferrichrome [cytosol] + proton [cytosol] + hydrogenphosphate [cytosol]. Ferrichrome transport via ABC module, periplasmatic (EC 3.6.3.34), no gene assigned.
- Formate [extracellular space] <=> Formate [periplasm]. Formate diffusion extracellular to periplasm, no gene assigned.
- Formate [periplasm] + proton [periplasm] <=> Formate [cytosol] + proton [cytosol]. formate transport in via proton symport, periplasmatic, no gene assigned.
- D-Fructose [extracellular space] <=> D-Fructose [periplasm]. D-Fructose diffusion extracellular to periplasm, no gene assigned.
- D-Fructose [periplasm] + Phosphoenolpyruvate [cytosol] => D-Fructose 1-phosphate [cytosol] + Pyruvate [cytosol]. D-fructose transport via PEP:Pyr PTS, periplasmatic, no gene assigned.
- L-Fucose 1-phosphate [extracellular space] <=> L-Fucose 1-phosphate [periplasm]. L-Fucose 1-phosphate diffusion extracellular to periplasm, no gene assigned.
- L-Fucose 1-phosphate [periplasm] + 2 hydrogenphosphate [cytosol] <=> L-Fucose 1-phosphate [cytosol] + 2 hydrogenphosphate [periplasm]. Fucose 1-phosphate transport via phosphate antiport, periplasmatic, no gene assigned.
- Fumarate [extracellular space] <=> Fumarate [periplasm]. Fumarate diffusion extracellular to periplasm, no gene assigned.
- Fumarate [periplasm] + 2 proton [periplasm] => Fumarate [cytosol] + 2 proton [cytosol]. Fumarate transport via proton symport (2 H), periplasmatic, no gene assigned.
- Fumarate [periplasm] + proton [periplasm] <=> Fumarate [cytosol] + proton [cytosol]. fumarate reversible transport via symport, periplasmatic, no gene assigned.
- D-Glucose 6-phosphate [extracellular space] <=> D-Glucose 6-phosphate [periplasm]. D-Glucose 6-phosphate diffusion extracellular to periplasm, no gene assigned.
- D-Glucose 6-phosphate [periplasm] + 2 hydrogenphosphate [cytosol] => D-Glucose 6-phosphate [cytosol] + 2 hydrogenphosphate [periplasm]. Glucose-6-phosphate transport via phosphate antiport, periplasmatic, no gene assigned.
- D-Galactonate [extracellular space] <=> D-Galactonate [periplasm]. D-Galactonate diffusion extracellular to periplasm, no gene assigned.
- D-Galactonate [periplasm] + proton [periplasm] <=> D-Galactonate [cytosol] + proton [cytosol]. D-galactonate transport via proton symport, reversible, periplasmatic, no gene assigned.
- D-Galactarate [extracellular space] <=> D-Galactarate [periplasm]. D-Galactarate diffusion extracellular to periplasm, no gene assigned.
- D-Galactarate [periplasm] + proton [periplasm] <=> D-Galactarate [cytosol] + proton [cytosol]. galactarate transport in via proton symport, periplasmatic, no gene assigned.
- galactitol [extracellular space] <=> galactitol [periplasm]. galactitol diffusion extracellular to periplasm, no gene assigned.
- galactitol [periplasm] + Phosphoenolpyruvate [cytosol] => Galactitol 1-phosphate [cytosol] + Pyruvate [cytosol]. Galactitol transport via PEP:Pyr PTS, periplasmatic, no gene assigned.
- D-Galacturonate [cytosol] + proton [cytosol] <=> D-Galacturonate [periplasm] + proton [periplasm]. galacturonate transport in via proton symport, periplasmatic, no gene assigned.
- D-Galacturonate [extracellular space] <=> D-Galacturonate [periplasm]. D-Galacturonate diffusion extracellular to periplasm, no gene assigned.
- D-Galactose [extracellular space] <=> D-Galactose [periplasm]. D-Galactose diffusion extracellular to periplasm, no gene assigned.
- ATP [cytosol] + D-Galactose [periplasm] + Water [cytosol] => ADP [cytosol] + D-Galactose [cytosol] + proton [cytosol] + hydrogenphosphate [cytosol]. D-galactose transport via ABC system, periplasmatic (EC 3.6.3.17), no gene assigned.
- D-Galactose [periplasm] <=> D-Galactose [cytosol]. Galactose Transport (Uniport), periplasmatic, no gene assigned.
- D-Galactose [periplasm] + 2 proton [periplasm] => D-Galactose [cytosol] + 2 proton [cytosol]. D-Galactose Transport via Proton Symport, periplasmatic, no gene assigned.
- D-Glucosamine [extracellular space] <=> D-Glucosamine [periplasm]. D-Glucosamine diffusion extracellular to periplasm, no gene assigned.
- D-Glucosamine [periplasm] + Phosphoenolpyruvate [cytosol] => D-Glucosamine 6-phosphate [cytosol] + Pyruvate [cytosol]. D-glucosamine transport via PEP:Pyr PTS, periplasmatic, no gene assigned.
- D-Glucosamine [periplasm] + proton [periplasm] <=> D-Glucosamine [cytosol] + proton [cytosol]. glucosamine transport (proton symport), periplasmatic, no gene assigned.
- glycolaldehyde [extracellular space] <=> glycolaldehyde [periplasm]. glycolaldehyde diffusion extracellular to periplasm, no gene assigned.
- glycolaldehyde [periplasm] <=> glycolaldehyde [cytosol]. Glycoaldehydye reversible transport, periplasmatic, no gene assigned.
- glycocholate [extracellular space] <=> glycocholate [periplasm]. Glycocholate diffusion extracellular to periplasm, no gene assigned.
- D-gluconate [extracellular space] <=> D-gluconate [periplasm]. D-gluconate diffusion extracellular to periplasm, no gene assigned.
- D-gluconate [periplasm] + proton [periplasm] <=> D-gluconate [cytosol] + proton [cytosol]. D-gluconate transport via proton symport, reversible, periplasmatic, no gene assigned.
- D-glucarate(2-) [extracellular space] <=> D-glucarate(2-) [periplasm]. D-glucarate(2-) diffusion extracellular to periplasm, no gene assigned.
- D-glucarate(2-) [periplasm] + proton [periplasm] <=> D-glucarate(2-) [cytosol] + proton [cytosol]. glucarate transport in via proton symport, periplasmatic, no gene assigned.
- D-glucuronate [extracellular space] <=> D-glucuronate [periplasm]. D-glucuronate diffusion extracellular to periplasm, no gene assigned.
- D-glucuronate [periplasm] + proton [periplasm] <=> D-glucuronate [cytosol] + proton [cytosol]. glucuronate transport in via proton symport, periplasmatic, no gene assigned.
- D-glucose [extracellular space] <=> D-glucose [periplasm]. D-glucose diffusion extracellular to periplasm, no gene assigned.
- ATP [cytosol] + D-glucose [periplasm] + Water [cytosol] => ADP [cytosol] + D-glucose [cytosol] + proton [cytosol] + hydrogenphosphate [cytosol]. D-glucose transport via ABC system, periplasmatic (EC 3.6.3.17), no gene assigned.
- D-glucose [periplasm] + Phosphoenolpyruvate [cytosol] => D-Glucose 6-phosphate [cytosol] + Pyruvate [cytosol]. D-glucose transport via PEP:Pyr PTS, periplasmatic, no gene assigned.
- L-glutamine [extracellular space] <=> L-glutamine [periplasm]. L-glutamine diffusion extracellular to periplasm, no gene assigned.
- L-glutamate [extracellular space] <=> L-glutamate [periplasm]. L-glutamate diffusion extracellular to periplasm, no gene assigned.
- ATP [cytosol] + L-glutamate [periplasm] + Water [cytosol] => ADP [cytosol] + L-glutamate [cytosol] + proton [cytosol] + hydrogenphosphate [cytosol]. L-glutamate transport via ABC system, periplasmatic (EC 3.6.3.21), no gene assigned.
- L-glutamate [periplasm] + proton [periplasm] <=> L-glutamate [cytosol] + proton [cytosol]. L-glutamate transport via proton symport, reversible, periplasmatic, no gene assigned.
- L-glutamate [periplasm] + Sodium [periplasm] => L-glutamate [cytosol] + Sodium [cytosol]. Major Facilitator (Mfs) Tcdb:2.A.18.6.3, periplasmatic, no gene assigned.
- Glycyl-L-asparagine [extracellular space] <=> Glycyl-L-asparagine [periplasm]. Glycyl-L-asparagine diffusion extracellular to periplasm, no gene assigned.
- ATP [cytosol] + Glycyl-L-asparagine [periplasm] + Water [cytosol] => ADP [cytosol] + Glycyl-L-asparagine [cytosol] + proton [cytosol] + hydrogenphosphate [cytosol]. Glycyl-L-asparagine transport via ABC system, periplasmatic, no gene assigned.
- Glycyl-L-aspartate [extracellular space] <=> Glycyl-L-aspartate [periplasm]. Glycyl-L-aspartate diffusion extracellular to periplasm, no gene assigned.
- ATP [cytosol] + Glycyl-L-aspartate [periplasm] + Water [cytosol] => ADP [cytosol] + Glycyl-L-aspartate [cytosol] + proton [cytosol] + hydrogenphosphate [cytosol]. Glycyl-L-aspartate transport via ABC system, periplasmatic, no gene assigned.
- glycine betaine [extracellular space] <=> glycine betaine [periplasm]. glycine betaine diffusion extracellular to periplasm, no gene assigned.
- ATP [cytosol] + glycine betaine [periplasm] + Water [cytosol] => ADP [cytosol] + glycine betaine [cytosol] + proton [cytosol] + hydrogenphosphate [cytosol]. Glycine betaine transport via ABC system, periplasmatic, no gene assigned.
- Glycerol 3-phosphate [extracellular space] <=> Glycerol 3-phosphate [periplasm]. Glycerol 3-phosphate diffusion extracellular to periplasm, no gene assigned.
- ATP [cytosol] + Glycerol 3-phosphate [periplasm] + Water [cytosol] => ADP [cytosol] + Glycerol 3-phosphate [cytosol] + proton [cytosol] + hydrogenphosphate [cytosol]. sn-Glycerol 3-phosphate transport via ABC system, periplasmatic (EC 3.6.3.20), no gene assigned.
- Glycerol 3-phosphate [periplasm] + proton [periplasm] => Glycerol 3-phosphate [cytosol] + proton [cytosol]. glycerol-3-phosphate transport in via proton symport irreversible, periplasmatic, no gene assigned.
- Gly-Cys [extracellular space] <=> Gly-Cys [periplasm]. Gly-Cys diffusion extracellular to periplasm, no gene assigned.
- ATP [cytosol] + Gly-Cys [periplasm] + Water [cytosol] => ADP [cytosol] + Gly-Cys [cytosol] + proton [cytosol] + hydrogenphosphate [cytosol]. Gly-Cys ABC transporter, periplasmatic, no gene assigned.
- Glycerol [extracellular space] <=> Glycerol [periplasm]. Glycerol diffusion extracellular to periplasm, no gene assigned.

Subsystem: Transport, periplasmatic